Chitobiose Degradation (SMP0469913)

Organism: Helicobacter pylori P12
Category: Metabolite Pathway / Metabolic
Propagated by homology from SMP0002056

Summary:
Diacetylchitobiose (also known as N,N'-diacetylchitobiose and chitobiose) is a sole source of carbon for E.coli. PTS system mannitol-specific EIICBA component facilitates the imports of diacetylchitobiose as well as the phosphorylation to diacetylchitobiose 6'-phosphate. Later on, diacetylchitobiose 6'-phosphate is hydrolyzed to N-monoacetylchitobiose 6'-phosphate, which also produce acetic acid. N-monoacetylchitobiose 6'-phosphate undergoes further hydrolyzation to form N-Acetyl-D-Glucosamine 6-Phosphate and glucosamine by monoacetylchitobiose-6-phosphate hydrolase.